C_difficile_630 (cumbof/muODE): muropeptide degradation
Organism: an organism or community that the file does not name
18 reactions and 5 genes.

1. L-cysteinylglycine dipeptidase (rxn00650_c0), EC 3.4.11.1
   H2O + Cys-Gly -> Glycine + L-Cysteine  (cytosol)
   Genes: NC_009089_1_1336 or NC_009089_1_723

2. Nalpha-(beta-alanyl)-L-histidine hydrolase (rxn00865_c0), EC 3.4.13.18
   H2O + Carnosine <-> beta-Alanine + L-Histidine  (cytosol)
   Genes: NC_009089_1_723

3. alpha-Aminobutyryl histidine hydrolase (rxn01464_c0), EC 3.4.13.18
   H2O + Homocarnosine <-> L-Histidine + GABA  (cytosol)
   Genes: NC_009089_1_723

4. L-alanyl-gamma-glutamate epimerase (rxn08100_c0), EC 5.1.1.20
   L-alanine-D-glutamate <-> L-alanine-L-glutamate  (cytosol)
   Genes: NC_009089_1_1315 or NC_009089_1_1431 or NC_009089_1_769

5. L-alanyl-gamma-L-glutamate peptidase (rxn08775_c0), EC 3.4.13.18
   H2O + L-alanine-L-glutamate <-> L-Glutamate + L-Alanine  (cytosol)
   Genes: NC_009089_1_723

6. murein L,D-carboxypeptidase (murein5px4p) (periplasm) (rxn08926_c0), EC 3.4.17.13
   H2O + two disacharide linked murein units, pentapeptide crosslinked tetrapeptide (A2pm->D-ala) (middle of chain) <-> Ala-Ala + two disacharide linked murein units, tripeptide crosslinked tetrapeptide (A2pm->D-ala) (middle of chain)  (cytosol)

7. murein L,D-carboxypeptidase (murein5p5p) (periplasm) (rxn08928_c0), EC 3.4.17.13
   H2O + two linked disacharide pentapeptide murein units (uncrosslinked, middle of chain) <-> Ala-Ala + two linked disacharide pentapeptide and tripeptide murein units (uncrosslinked, middle of chain)  (cytosol)

8. murein L,D-carboxypeptidase (murein4p4p) (periplasm) (rxn08927_c0), EC 3.4.17.13
   H2O + two linked disacharide tetrapeptide murein units (uncrosslinked, middle of chain) <-> D-Alanine + two linked disacharide tetrapeptide and tripeptide murein units (uncrosslinked, middle of chain)  (cytosol)

9. murein L,D-carboxypeptidase (murein4p3p) (periplasm) (rxn08929_c0), EC 3.4.17.13
   H2O + two linked disacharide tetrapeptide and tripeptide murein units (uncrosslinked, middle of chain) <-> D-Alanine + two linked disacharide tripeptide murein units (uncrosslinked, middle of chain)  (cytosol)

10. murein L,D-carboxypeptidase (murein5px3p) (periplasm) (rxn08930_c0), EC 3.4.17.13
   H2O + two disacharide linked murein units, pentapeptide corsslinked tripeptide (A2pm->A2pm) (middle of chain) -> Ala-Ala + two disacharide linked murein units, tripeptide crosslinked tripeptide (A2pm->A2pm) (middle of chain)  (cytosol)

11. aminopeptidase (rxn12633_c0), EC 3.4.13.18
   H2O + ala-L-asp-L -> L-Aspartate + L-Alanine  (cytosol)
   Genes: NC_009089_1_723

12. aminopeptidase (rxn12635_c0), EC 3.4.13.18
   H2O + Gly-Met -> L-Methionine + Glycine  (cytosol)
   Genes: NC_009089_1_723

13. aminopeptidase (rxn12637_c0), EC 3.4.13.18
   H2O + gly-asp-L -> L-Aspartate + Glycine  (cytosol)
   Genes: NC_009089_1_723

14. aminopeptidase (rxn12639_c0), EC 3.4.13.18
   H2O + Ala-Gln -> L-Glutamine + L-Alanine  (cytosol)
   Genes: NC_009089_1_723

15. aminopeptidase (rxn12641_c0), EC 3.4.13.18
   H2O + L-alanylglycine -> L-Alanine + Glycine  (cytosol)
   Genes: NC_009089_1_723

16. aminopeptidase (rxn12642_c0), EC 3.4.13.18
   H2O + Ala-His -> L-Alanine + L-Histidine  (cytosol)
   Genes: NC_009089_1_723

17. aminopeptidase (rxn12643_c0), EC 3.4.13.18
   H2O + Ala-Leu -> L-Alanine + L-Leucine  (cytosol)
   Genes: NC_009089_1_723

18. aminopeptidase (rxn12646_c0), EC 3.4.13.18
   H2O + Gly-Gln -> L-Glutamine + Glycine  (cytosol)
   Genes: NC_009089_1_723

Genes: NC_009089_1_1336, NC_009089_1_723, NC_009089_1_1315, NC_009089_1_1431, NC_009089_1_769